limonene degradation I (D-limonene) in an organism or community that the file does not name
Subsystem of metaCycRxns (SysBioChalmers/RAVEN), a genome-scale metabolic model of an organism or community that the file does not name. It holds 7 reactions.

reaction | equation | compartment | EC | gene rule | PMID
limonene 1,2-monooxygenase | (+)-Limonene + NADH-P-OR-NOP + O2 + H+ => 4R-Limonene-1-2-epoxides + NAD(P)+ + H2O | several | 1.14.13.107 | - | -
(4R)-limonene-1,2-epoxide hydrolase | 4R-Limonene-1-2-epoxides + H2O => Limonene-1,2-diol | several | 3.3.2.8 | - | -
RXN-9410 | Limonene-1,2-diol + 2,6-dichloroindophenol => (1S,4R)-1-Hydroxy-2-oxolimonene + Reduced 2,6-Dichlorophenolindophenol + H+ | several | - | - | -
RXN-9415 | (1S,4R)-1-Hydroxy-2-oxolimonene + NADPH + O2 + H+ => (3R,6R)-3-isopropenyl-4-hydroxy-hexano-6-lactone + NADP + H2O | several | - | - | -
RXN-9417 | (3R,6R)-3-isopropenyl-4-hydroxy-hexano-6-lactone => (3R)-3-Isopropenyl-6-oxoheptanoate + H+ | several | - | - | -
(3R)-3-isopropenyl-6-oxoheptanoate:CoA ligase (ADP-forming) | ATP + CoA + (3R)-3-Isopropenyl-6-oxoheptanoate => ADP + (3R)-3-Isopropenyl-6-oxoheptanoyl-CoA + Phosphate | several | - | - | -
limonene-1,2-diol:(acceptor) 2-oxidoreductase | Limonene-1,2-diol + NAD => (1S,4R)-1-Hydroxy-2-oxolimonene + NADH + H+ | several | 1.1.1.297 | - | -